Vitamin B6 metabolism in an organism or community that the file does not name
Subsystem of bin89.mdl (vicru93/Community-scale-metabolic-modelling-in-AD), a genome-scale metabolic model of an organism or community that the file does not name. It holds 6 reactions and 8 genes.
The model file names no subsystems; reactions are grouped by the subsystem or pathway that their identifiers have in BiGG, VMH, KEGG or MetaCyc, so a group may be only a fragment of its pathway.

reaction | equation | compartment | EC | gene rule | PMID
pyridoxine 5'-phosphate synthase | 1-deoxy-D-xylulose5-phosphate + 3-Amino-2-oxopropyl phosphate -> 2 H2O + Phosphate + H+ + Pyridoxine phosphate | cytosol | 2.6.99.2 | bin89.fa_assembly.RAST.CDS.86_mRNA and bin89.fa_assembly.RAST.CDS.86 | -
Pyridoxine 5-phosphate:oxygen oxidoreductase (deaminating) | O2 + Pyridoxine phosphate -> Pyridoxal phosphate + H2O2 | cytosol | 1.4.3.5 | bin89.fa_assembly.RAST.CDS.2038_mRNA and bin89.fa_assembly.RAST.CDS.2038 | -
Pyridoxamine-5'-phosphate:oxygen oxidoreductase (deaminating) | H2O + O2 + Pyridoxamine phosphate -> NH3 + Pyridoxal phosphate + H2O2 | cytosol | 1.4.3.5 | bin89.fa_assembly.RAST.CDS.2038_mRNA and bin89.fa_assembly.RAST.CDS.2038 | -
NAD-dependent threonine 4-phosphate dehydrogenase | NAD + 4-(Phosphonooxy)-threonine <-> NADH + H+ + 2-Amino-3-oxo-4-phosphonooxybutyrate | cytosol | 1.1.1.262 | bin89.fa_assembly.RAST.CDS.986 and bin89.fa_assembly.RAST.CDS.986_mRNA | -
O-Phospho-4-hydroxy-L-threonine:2-oxoglutarate aminotransferase | 2-Oxoglutarate + 4-(Phosphonooxy)-threonine <-> L-Glutamate + 2-Oxo-3-hydroxy-4-phosphobutanoate | cytosol | 2.6.1.52 | bin89.fa_assembly.RAST.CDS.2889 and bin89.fa_assembly.RAST.CDS.2889_mRNA | -
Pyridoxal 5-phosphate synthase | L-Glutamine + Glyceraldehyde3-phosphate + D-Ribulose5-phosphate -> 3 H2O + Phosphate + Pyridoxal phosphate + L-Glutamate + H+ | cytosol | - | - | -

Genes: bin89.fa_assembly.RAST.CDS.86_mRNA, bin89.fa_assembly.RAST.CDS.86, bin89.fa_assembly.RAST.CDS.2038_mRNA, bin89.fa_assembly.RAST.CDS.2038, bin89.fa_assembly.RAST.CDS.986, bin89.fa_assembly.RAST.CDS.986_mRNA, bin89.fa_assembly.RAST.CDS.2889, bin89.fa_assembly.RAST.CDS.2889_mRNA